Transport, periplasmatic in Escherichia coli MS 196 1 (part 4 of 6)
Subsystem of AGORA2 Escherichia coli MS 196 1, a genome-scale metabolic model of Escherichia coli MS 196 1, version 2.01. It holds 1161 reactions.

580. Glycine betaine transport via proton symport, reversible, periplasmatic (GLYBt2rpp)
   glycine betaine [periplasm] + proton [periplasm] <-> glycine betaine [cytosol] + proton [cytosol]

581. Glycerol 3-phosphate diffusion extracellular to periplasm (GLYC3Ptex)
   Glycerol 3-phosphate [extracellular space] <-> Glycerol 3-phosphate [periplasm]

582. sn-Glycerol 3-phosphate transport via ABC system, periplasmatic (GLYC3Pabcpp), EC 3.6.3.20
   ATP [cytosol] + Glycerol 3-phosphate [periplasm] + Water [cytosol] -> ADP [cytosol] + Glycerol 3-phosphate [cytosol] + proton [cytosol] + hydrogenphosphate [cytosol]

583. glycerol-3-phosphate transport in via proton symport irreversible, periplasmatic (GLYC3Ptipp)
   Glycerol 3-phosphate [periplasm] + proton [periplasm] -> Glycerol 3-phosphate [cytosol] + proton [cytosol]

584. glycolate diffusion extracellular to periplasm (GLYCLTtex)
   glycolate [extracellular space] <-> glycolate [periplasm]

585. glycolate transport via proton symport, reversible, periplasmatic (GLYCLTt2rpp)
   glycolate [periplasm] + proton [periplasm] <-> glycolate [cytosol] + proton [cytosol]

586. Gly-Cys diffusion extracellular to periplasm (GLYCYStex)
   Gly-Cys [extracellular space] <-> Gly-Cys [periplasm]

587. Gly-Cys ABC transporter, periplasmatic (GLYCYSabcpp)
   ATP [cytosol] + Gly-Cys [periplasm] + Water [cytosol] -> ADP [cytosol] + Gly-Cys [cytosol] + proton [cytosol] + hydrogenphosphate [cytosol]

588. Glycerol diffusion extracellular to periplasm (GLYCtex)
   Glycerol [extracellular space] <-> Glycerol [periplasm]

589. Glycerol Transport via Channel, periplasmatic (GLYCtpp)
   Glycerol [cytosol] <-> Glycerol [periplasm]

590. Glycyl-L-glutamine diffusion extracellular to periplasm (GLYGLNtex)
   Glycyl-L-glutamine [extracellular space] <-> Glycyl-L-glutamine [periplasm]

591. Glycyl-L-glutamine transport via ABC system, periplasmatic (GLYGLNabcpp)
   ATP [cytosol] + Glycyl-L-glutamine [periplasm] + Water [cytosol] -> ADP [cytosol] + Glycyl-L-glutamine [cytosol] + proton [cytosol] + hydrogenphosphate [cytosol]

592. Glycyl-L-glutamate diffusion extracellular to periplasm (GLYGLUtex)
   Glycyl-L-glutamate [extracellular space] <-> Glycyl-L-glutamate [periplasm]

593. Glycyl-L-glutamate transport via ABC system, periplasmatic (GLYGLUabcpp)
   ATP [cytosol] + Glycyl-L-glutamate [periplasm] + Water [cytosol] -> ADP [cytosol] + Glycyl-L-glutamate [cytosol] + proton [cytosol] + hydrogenphosphate [cytosol]

594. Glycylleucine diffusion extracellular to periplasm (GLYLEUtex)
   Glycylleucine [extracellular space] <-> Glycylleucine [periplasm]

595. Transport of Glycylleucine by the Apical Pept1 Amino Acid Transporters, periplasmatic (GLYLEUPEPT1tcpp)
   Glycylleucine [periplasm] + proton [periplasm] -> Glycylleucine [cytosol] + proton [cytosol]

596. Glycyl-L-methionine diffusion extracellular to periplasm (GLYMETtex)
   Glycyl-L-methionine [extracellular space] <-> Glycyl-L-methionine [periplasm]

597. Glycyl-L-methionine transport via ABC system, periplasmatic (GLYMETabcpp)
   ATP [cytosol] + Glycyl-L-methionine [periplasm] + Water [cytosol] -> ADP [cytosol] + Glycyl-L-methionine [cytosol] + proton [cytosol] + hydrogenphosphate [cytosol]

598. Glycylphenylalanine diffusion extracellular to periplasm (GLYPHEtex)
   Glycylphenylalanine [extracellular space] <-> Glycylphenylalanine [periplasm]

599. Glycyl-L-phenylalanine transport via ABC system, periplasmatic (GLYPHEabcpp)
   ATP [cytosol] + Glycylphenylalanine [periplasm] + Water [cytosol] -> ADP [cytosol] + Glycylphenylalanine [cytosol] + proton [cytosol] + hydrogenphosphate [cytosol]

600. Glycylproline diffusion extracellular to periplasm (GLYPROtex)
   Glycylproline [extracellular space] <-> Glycylproline [periplasm]

601. Glycyl-L-proline transport via ABC system, periplasmatic (GLYPROabcpp)
   ATP [cytosol] + Glycylproline [periplasm] + Water [cytosol] -> ADP [cytosol] + Glycylproline [cytosol] + proton [cytosol] + hydrogenphosphate [cytosol]

602. Glycyl-L-tyrosine diffusion extracellular to periplasm (GLYTYRtex)
   Glycyl-L-tyrosine [extracellular space] <-> Glycyl-L-tyrosine [periplasm]

603. Glycyl-L-tyrosine transport via ABC system, periplasmatic (GLYTYRabcpp)
   ATP [cytosol] + Glycyl-L-tyrosine [periplasm] + Water [cytosol] -> ADP [cytosol] + Glycyl-L-tyrosine [cytosol] + proton [cytosol] + hydrogenphosphate [cytosol]

604. Glycine diffusion extracellular to periplasm (GLYtex)
   Glycine [extracellular space] <-> Glycine [periplasm]

605. Glycine Reversible Transport via Proton Symport, periplasmatic (GLYt2rpp)
   Glycine [periplasm] + proton [periplasm] <-> Glycine [cytosol] + proton [cytosol]

606. Gemfibrozil 1-O-Beta-Glucuronide diffusion extracellular to periplasm (GMFL_GLCtex)
   Gemfibrozil 1-O-Beta-Glucuronide [extracellular space] <-> Gemfibrozil 1-O-Beta-Glucuronide [periplasm]

607. Glucuronate transport in via proton symport Gemfibrozil 1-O-Beta-Glucuronide, periplasmatic (GMFL_GLCt2pp)
   Gemfibrozil 1-O-Beta-Glucuronide [periplasm] + proton [periplasm] -> Gemfibrozil 1-O-Beta-Glucuronide [cytosol] + proton [cytosol]

608. M3 Glucuronide diffusion extracellular to periplasm (GMFL_MIII_GLCtex)
   M3 Glucuronide [extracellular space] <-> M3 Glucuronide [periplasm]

609. Glucuronate transport in via proton symport M3 Glucuronide, periplasmatic (GMFL_MIII_GLCt2pp)
   M3 Glucuronide [periplasm] + proton [periplasm] -> M3 Glucuronide [cytosol] + proton [cytosol]

610. beta-glucuronidase reaction product export Gemfibrozil M3 (Benzoic Acid Metabolite), periplasmatic (GMFL_MIIItepp)
   Gemfibrozil M3 (Benzoic Acid Metabolite) [cytosol] -> Gemfibrozil M3 (Benzoic Acid Metabolite) [periplasm]

611. Gemfibrozil M3 (Benzoic Acid Metabolite) diffusion extracellular to periplasm (GMFL_MIIItex)
   Gemfibrozil M3 (Benzoic Acid Metabolite) [extracellular space] <-> Gemfibrozil M3 (Benzoic Acid Metabolite) [periplasm]

612. M2 Glucuronide diffusion extracellular to periplasm (GMFL_MII_GLCtex)
   M2 Glucuronide [extracellular space] <-> M2 Glucuronide [periplasm]

613. Glucuronate transport in via proton symport M2 Glucuronide, periplasmatic (GMFL_MII_GLCt2pp)
   M2 Glucuronide [periplasm] + proton [periplasm] -> M2 Glucuronide [cytosol] + proton [cytosol]

614. beta-glucuronidase reaction product export Gemfibrozil M2 (Benzyl Alcohol Metabolite), periplasmatic (GMFL_MIItepp)
   Gemfibrozil M2 (Benzyl Alcohol Metabolite) [cytosol] -> Gemfibrozil M2 (Benzyl Alcohol Metabolite) [periplasm]

615. Gemfibrozil M2 (Benzyl Alcohol Metabolite) diffusion extracellular to periplasm (GMFL_MIItex)
   Gemfibrozil M2 (Benzyl Alcohol Metabolite) [extracellular space] <-> Gemfibrozil M2 (Benzyl Alcohol Metabolite) [periplasm]

616. M1 Glucuronide diffusion extracellular to periplasm (GMFL_MI_GLCtex)
   M1 Glucuronide [extracellular space] <-> M1 Glucuronide [periplasm]

617. Glucuronate transport in via proton symport M1 Glucuronide, periplasmatic (GMFL_MI_GLCt2pp)
   M1 Glucuronide [periplasm] + proton [periplasm] -> M1 Glucuronide [cytosol] + proton [cytosol]

618. beta-glucuronidase reaction product export Gemfibrozil M1 (4-Ring Hydroxylated Metabolite), periplasmatic (GMFL_MItepp)
   Gemfibrozil M1 (4-Ring Hydroxylated Metabolite) [cytosol] -> Gemfibrozil M1 (4-Ring Hydroxylated Metabolite) [periplasm]

619. Gemfibrozil M1 (4-Ring Hydroxylated Metabolite) diffusion extracellular to periplasm (GMFL_MItex)
   Gemfibrozil M1 (4-Ring Hydroxylated Metabolite) [extracellular space] <-> Gemfibrozil M1 (4-Ring Hydroxylated Metabolite) [periplasm]

620. beta-glucuronidase reaction product export Gemfibrozil, periplasmatic (GMFLtepp)
   Gemfibrozil [cytosol] -> Gemfibrozil [periplasm]

621. Gemfibrozil diffusion extracellular to periplasm (GMFLtex)
   Gemfibrozil [extracellular space] <-> Gemfibrozil [periplasm]

622. Guanosine diffusion extracellular to periplasm (GSNtex)
   Guanosine [extracellular space] <-> Guanosine [periplasm]

623. Guanosine Transport in via Proton Symport Reversible, periplasmatic (GSNt2rpp)
   Guanosine [periplasm] + proton [periplasm] <-> Guanosine [cytosol] + proton [cytosol]

624. glucuronide-thiomethyl-acetaminophen conjugate diffusion extracellular to periplasm (GTACMPtex)
   glucuronide-thiomethyl-acetaminophen conjugate [extracellular space] <-> glucuronide-thiomethyl-acetaminophen conjugate [periplasm]

625. Glucuronate transport in via proton symport glucuronide-thiomethyl-acetaminophen conjugate, periplasmatic (GTACMPt2pp)
   glucuronide-thiomethyl-acetaminophen conjugate [periplasm] + proton [periplasm] -> glucuronide-thiomethyl-acetaminophen conjugate [cytosol] + proton [cytosol]

626. Water diffusion extracellular to periplasm (H2Otex)
   Water [extracellular space] <-> Water [periplasm]

627. H2O Transport via Diffusion, periplasmatic (H2Otpp)
   Water [periplasm] <-> Water [cytosol]

628. hydrogen transport, periplasmatic (H2tdpp)
   Hydrogen [cytosol] <-> Hydrogen [periplasm]

629. Hydrogen diffusion extracellular to periplasm (H2tex)
   Hydrogen [extracellular space] <-> Hydrogen [periplasm]

630. Hexadecanoate (n-C16:0) diffusion extracellular to periplasm (HDCAtex)
   Hexadecanoate (n-C16:0) [extracellular space] <-> Hexadecanoate (n-C16:0) [periplasm]

631. Hexadecanoate transport via proton symport, periplasmatic (HDCAt2pp)
   proton [periplasm] + Hexadecanoate (n-C16:0) [periplasm] -> proton [cytosol] + Hexadecanoate (n-C16:0) [cytosol]

632. hexanesulfonate diffusion extracellular to periplasm (HEXStex)
   hexanesulfonate [extracellular space] <-> hexanesulfonate [periplasm]

633. hexanesulfonate transport via ABC system, periplasmatic (HEXSabcpp)
   ATP [cytosol] + Water [cytosol] + hexanesulfonate [periplasm] -> ADP [cytosol] + proton [cytosol] + hexanesulfonate [cytosol] + hydrogenphosphate [cytosol]

634. Mercury (Hg+2) ABC transporter, periplasmatic (HG2abcpp)
   ATP [cytosol] + Water [cytosol] + Hg2+ [cytosol] -> ADP [cytosol] + proton [cytosol] + Hg2+ [periplasm] + hydrogenphosphate [cytosol]

635. Hg2+ diffusion extracellular to periplasm (HG2tex)
   Hg2+ [extracellular space] <-> Hg2+ [periplasm]

636. L-histidine diffusion extracellular to periplasm (HIS_Ltex)
   L-histidine [extracellular space] <-> L-histidine [periplasm]

637. Transport of L-Histidine by Y+ Transporter, periplasmatic (HISCAT1pp)
   L-histidine [cytosol] <-> L-histidine [periplasm]

638. L-histidine transport via ABC system, periplasmatic (HISabcpp), EC 3.6.3.21
   ATP [cytosol] + Water [cytosol] + L-histidine [periplasm] -> ADP [cytosol] + proton [cytosol] + L-histidine [cytosol] + hydrogenphosphate [cytosol]

639. L histidine transport in via proton symport, periplasmatic (HISt2pp)
   proton [periplasm] + L-histidine [periplasm] -> proton [cytosol] + L-histidine [cytosol]

640. Hesperetin 3,7-Diglucuronide diffusion extracellular to periplasm (HST_37_DIGLCtex)
   Hesperetin 3,7-Diglucuronide [extracellular space] <-> Hesperetin 3,7-Diglucuronide [periplasm]

641. Glucuronate transport in via proton symport Hesperetin 3 7-Diglucuronide, periplasmatic (HST_37_DIGLCt2pp)
   proton [periplasm] + Hesperetin 3,7-Diglucuronide [periplasm] -> proton [cytosol] + Hesperetin 3,7-Diglucuronide [cytosol]

642. Hesperetin 3-O-Glucuronide 7-Sulfate diffusion extracellular to periplasm (HST_3GLC_7Stex)
   Hesperetin 3-O-Glucuronide 7-Sulfate [extracellular space] <-> Hesperetin 3-O-Glucuronide 7-Sulfate [periplasm]

643. Glucuronate transport in via proton symport Hesperetin 3-O-Glucuronide 7-Sulfate, periplasmatic (HST_3GLC_7St2pp)
   proton [periplasm] + Hesperetin 3-O-Glucuronide 7-Sulfate [periplasm] -> proton [cytosol] + Hesperetin 3-O-Glucuronide 7-Sulfate [cytosol]

644. Hesperetin 3-O-Glucuronide (Aglycone Of Hesperidin) diffusion extracellular to periplasm (HST_3_GLCtex)
   Hesperetin 3-O-Glucuronide (Aglycone Of Hesperidin) [extracellular space] <-> Hesperetin 3-O-Glucuronide (Aglycone Of Hesperidin) [periplasm]

645. Glucuronate transport in via proton symport Hesperetin 3-O-Glucuronide (Aglycone Of Hesperidin), periplasmatic (HST_3_GLCt2pp)
   proton [periplasm] + Hesperetin 3-O-Glucuronide (Aglycone Of Hesperidin) [periplasm] -> proton [cytosol] + Hesperetin 3-O-Glucuronide (Aglycone Of Hesperidin) [cytosol]

646. beta-glucuronidase reaction product export Hesperetin 3-O-Glucuronide (Aglycone Of Hesperidin), periplasmatic (HST_3_GLCtepp)
   Hesperetin 3-O-Glucuronide (Aglycone Of Hesperidin) [cytosol] -> Hesperetin 3-O-Glucuronide (Aglycone Of Hesperidin) [periplasm]

647. beta-glucuronidase reaction product export Hesperetin 3-O-Sulfate, periplasmatic (HST_3_Stepp)
   Hesperetin 3-O-Sulfate [cytosol] -> Hesperetin 3-O-Sulfate [periplasm]

648. Hesperetin 3-O-Sulfate diffusion extracellular to periplasm (HST_3_Stex)
   Hesperetin 3-O-Sulfate [extracellular space] <-> Hesperetin 3-O-Sulfate [periplasm]

649. Hesperetin 7-O-Glucuronide 3-Sulfate diffusion extracellular to periplasm (HST_7GLC_3Stex)
   Hesperetin 7-O-Glucuronide 3-Sulfate [extracellular space] <-> Hesperetin 7-O-Glucuronide 3-Sulfate [periplasm]

650. Glucuronate transport in via proton symport Hesperetin 7-O-Glucuronide 3-Sulfate, periplasmatic (HST_7GLC_3St2pp)
   proton [periplasm] + Hesperetin 7-O-Glucuronide 3-Sulfate [periplasm] -> proton [cytosol] + Hesperetin 7-O-Glucuronide 3-Sulfate [cytosol]

651. Hesperetin 7-O-Glucuronide (Aglycone Of Hesperidin) diffusion extracellular to periplasm (HST_7_GLCtex)
   Hesperetin 7-O-Glucuronide (Aglycone Of Hesperidin) [extracellular space] <-> Hesperetin 7-O-Glucuronide (Aglycone Of Hesperidin) [periplasm]

652. Glucuronate transport in via proton symport Hesperetin 7-O-Glucuronide (Aglycone Of Hesperidin), periplasmatic (HST_7_GLCt2pp)
   proton [periplasm] + Hesperetin 7-O-Glucuronide (Aglycone Of Hesperidin) [periplasm] -> proton [cytosol] + Hesperetin 7-O-Glucuronide (Aglycone Of Hesperidin) [cytosol]

653. beta-glucuronidase reaction product export Hesperetin 7-O-Glucuronide (Aglycone Of Hesperidin), periplasmatic (HST_7_GLCtepp)
   Hesperetin 7-O-Glucuronide (Aglycone Of Hesperidin) [cytosol] -> Hesperetin 7-O-Glucuronide (Aglycone Of Hesperidin) [periplasm]

654. beta-glucuronidase reaction product export Hesperetin 7-O-Sulfate, periplasmatic (HST_7_Stepp)
   Hesperetin 7-O-Sulfate [cytosol] -> Hesperetin 7-O-Sulfate [periplasm]

655. Hesperetin 7-O-Sulfate diffusion extracellular to periplasm (HST_7_Stex)
   Hesperetin 7-O-Sulfate [extracellular space] <-> Hesperetin 7-O-Sulfate [periplasm]

656. beta-glucuronidase reaction product export Hesperetin, periplasmatic (HSTtepp)
   Hesperetin [cytosol] -> Hesperetin [periplasm]

657. Hesperetin diffusion extracellular to periplasm (HSTtex)
   Hesperetin [extracellular space] <-> Hesperetin [periplasm]

658. Hypoxanthine diffusion extracellular to periplasm (HXANtex)
   Hypoxanthine [extracellular space] <-> Hypoxanthine [periplasm]

659. Hypoxanthine transport irreversible, periplasmatic (HYXNtipp)
   Hypoxanthine [periplasm] -> Hypoxanthine [cytosol]

660. proton diffusion extracellular to periplasm (Htex)
   proton [extracellular space] <-> proton [periplasm]

661. ibuprofen acyl glucuronide diffusion extracellular to periplasm (IBUPGLUCtex)
   ibuprofen acyl glucuronide [extracellular space] <-> ibuprofen acyl glucuronide [periplasm]

662. Glucuronate transport in via proton symport ibuprofen acyl glucuronide, periplasmatic (IBUPGLUCt2pp)
   proton [periplasm] + ibuprofen acyl glucuronide [periplasm] -> proton [cytosol] + ibuprofen acyl glucuronide [cytosol]

663. beta-glucuronidase reaction product export ibuprofen-S, periplasmatic (IBUP_Stepp)
   ibuprofen-S [cytosol] -> ibuprofen-S [periplasm]

664. ibuprofen-S diffusion extracellular to periplasm (IBUP_Stex)
   ibuprofen-S [extracellular space] <-> ibuprofen-S [periplasm]

665. L-Idonate diffusion extracellular to periplasm (IDON_Ltex)
   L-Idonate [extracellular space] <-> L-Idonate [periplasm]

666. L-idonate transport via proton symport, reversible, periplasmatic (IDONt2rpp), EC 3.6.3
   proton [periplasm] + L-Idonate [periplasm] <-> proton [cytosol] + L-Idonate [cytosol]

667. L-isoleucine diffusion extracellular to periplasm (ILE_Ltex)
   L-isoleucine [extracellular space] <-> L-isoleucine [periplasm]

668. L-isoleucine transport via ABC system, periplasmatic (ILEabcpp)
   ATP [cytosol] + Water [cytosol] + L-isoleucine [periplasm] -> ADP [cytosol] + proton [cytosol] + L-isoleucine [cytosol] + hydrogenphosphate [cytosol]

669. L-isoleucine reversible transport via proton symport, periplasmatic (ILEt2rpp)
   proton [periplasm] + L-isoleucine [periplasm] <-> proton [cytosol] + L-isoleucine [cytosol]

670. Transport of L-Isoleucine  via Sodium Symport, periplasmatic (ILEt4pp)
   L-isoleucine [periplasm] + Sodium [periplasm] -> L-isoleucine [cytosol] + Sodium [cytosol]

671. Indomethacin Glucuronide diffusion extracellular to periplasm (IMN_GLCtex)
   Indomethacin Glucuronide [extracellular space] <-> Indomethacin Glucuronide [periplasm]

672. Glucuronate transport in via proton symport Indomethacin Glucuronide, periplasmatic (IMN_GLCt2pp)
   proton [periplasm] + Indomethacin Glucuronide [periplasm] -> proton [cytosol] + Indomethacin Glucuronide [cytosol]

673. beta-glucuronidase reaction product export Indomethacin, periplasmatic (IMNtepp)
   Indomethacin [cytosol] -> Indomethacin [periplasm]

674. Indomethacin diffusion extracellular to periplasm (IMNtex)
   Indomethacin [extracellular space] <-> Indomethacin [periplasm]

675. indole-3-acetate diffusion extracellular to periplasm (IND3ACtex)
   indole-3-acetate [extracellular space] <-> indole-3-acetate [periplasm]

676. Indole-3-acetate transport in via proton symport reversible, periplasmatic (IND3ACt2rpp)
   proton [periplasm] + indole-3-acetate [periplasm] <-> proton [cytosol] + indole-3-acetate [cytosol]

677. Indole diffusion extracellular to periplasm (INDOLEtex)
   Indole [extracellular space] <-> Indole [periplasm]

678. Indole transport via proton symport, reversible, periplasmatic (INDOLEt2rpp)
   proton [periplasm] + Indole [periplasm] <-> proton [cytosol] + Indole [cytosol]

679. Inosine diffusion extracellular to periplasm (INStex)
   Inosine [extracellular space] <-> Inosine [periplasm]

680. Inosine Transport in via Proton Symport, Reversible, periplasmatic (INSt2pp)
   proton [periplasm] + Inosine [periplasm] <-> proton [cytosol] + Inosine [cytosol]

681. Indanyl Glucuronide M1 diffusion extracellular to periplasm (INV_M1tex)
   Indanyl Glucuronide M1 [extracellular space] <-> Indanyl Glucuronide M1 [periplasm]

682. Glucuronate transport in via proton symport Indanyl Glucuronide M1, periplasmatic (INV_M1t2pp)
   proton [periplasm] + Indanyl Glucuronide M1 [periplasm] -> proton [cytosol] + Indanyl Glucuronide M1 [cytosol]

683. beta-glucuronidase reaction product export Indinavir, periplasmatic (INVtepp)
   Indinavir [cytosol] -> Indinavir [periplasm]

684. Indinavir diffusion extracellular to periplasm (INVtex)
   Indinavir [extracellular space] <-> Indinavir [periplasm]

685. Isethionic acid diffusion extracellular to periplasm (ISETACtex)
   Isethionic acid [extracellular space] <-> Isethionic acid [periplasm]

686. isethionate transport via ABC system, periplasmatic (ISETACabcpp)
   ATP [cytosol] + Water [cytosol] + Isethionic acid [periplasm] -> ADP [cytosol] + proton [cytosol] + Isethionic acid [cytosol] + hydrogenphosphate [cytosol]

687. Isoniazid diffusion extracellular to periplasm (ISNZDtex)
   Isoniazid [extracellular space] <-> Isoniazid [periplasm]

688. Isoniazid permease, periplasmatic (ISNZDppp)
   Isoniazid [periplasm] <-> Isoniazid [cytosol]

689. Isosorbide 5-Mononitrate 2-Beta-D-Glucuronide diffusion extracellular to periplasm (ISOSORBIDE_5MN_GLCtex)
   Isosorbide 5-Mononitrate 2-Beta-D-Glucuronide [extracellular space] <-> Isosorbide 5-Mononitrate 2-Beta-D-Glucuronide [periplasm]

690. Glucuronate transport in via proton symport Isosorbide 5-Mononitrate 2-Beta-D-Glucuronide, periplasmatic (ISOSORBIDE_5MN_GLCt2pp)
   proton [periplasm] + Isosorbide 5-Mononitrate 2-Beta-D-Glucuronide [periplasm] -> proton [cytosol] + Isosorbide 5-Mononitrate 2-Beta-D-Glucuronide [cytosol]

691. beta-glucuronidase reaction product export Isosorbide 5-Mononitrate, periplasmatic (ISOSORBIDE_5MNtepp)
   Isosorbide 5-Mononitrate [cytosol] -> Isosorbide 5-Mononitrate [periplasm]

692. Isosorbide 5-Mononitrate  diffusion extracellular to periplasm (ISOSORBIDE_5MNtex)
   Isosorbide 5-Mononitrate [extracellular space] <-> Isosorbide 5-Mononitrate [periplasm]

693. Ketoprofen Glucuronide diffusion extracellular to periplasm (KPROFEN_GLCtex)
   Ketoprofen Glucuronide [extracellular space] <-> Ketoprofen Glucuronide [periplasm]

694. Glucuronate transport in via proton symport Ketoprofen Glucuronide, periplasmatic (KPROFEN_GLCt2pp)
   proton [periplasm] + Ketoprofen Glucuronide [periplasm] -> proton [cytosol] + Ketoprofen Glucuronide [cytosol]

695. beta-glucuronidase reaction product export Ketoprofen (2-(3-Benzoylphenyl)Propionic Acid), periplasmatic (KPROFENtepp)
   Ketoprofen (2-(3-Benzoylphenyl)Propionic Acid) [cytosol] -> Ketoprofen (2-(3-Benzoylphenyl)Propionic Acid) [periplasm]

696. Ketoprofen (2-(3-Benzoylphenyl)Propionic Acid) diffusion extracellular to periplasm (KPROFENtex)
   Ketoprofen (2-(3-Benzoylphenyl)Propionic Acid) [extracellular space] <-> Ketoprofen (2-(3-Benzoylphenyl)Propionic Acid) [periplasm]

697. potassium diffusion extracellular to periplasm (Ktex)
   potassium [extracellular space] <-> potassium [periplasm]

698. potassium transport via uniport reversible (facilitated diffusion), periplasmatic (Kt1rpp)
   potassium [periplasm] <-> potassium [cytosol]

699. potassium proton antiporter irreversible, periplasmatic (Kt3pp)
   proton [periplasm] + potassium [cytosol] -> proton [cytosol] + potassium [periplasm]

700. Lactulose diffusion extracellular to periplasm (LACTLtex)
   Lactulose [extracellular space] <-> Lactulose [periplasm]

701. Lactulose transport via proton symport, periplasmatic (LACTLtpp)
   proton [periplasm] + Lactulose [periplasm] <-> proton [cytosol] + Lactulose [cytosol]

702. D-lactate diffusion extracellular to periplasm (LAC_Dtex)
   D-lactate [extracellular space] <-> D-lactate [periplasm]

703. D-Lactate Transport via Proton Symport, periplasmatic (D_LACt2pp)
   proton [periplasm] + D-lactate [periplasm] <-> proton [cytosol] + D-lactate [cytosol]

704. L-lactate diffusion extracellular to periplasm (LAC_Ltex)
   L-lactate [extracellular space] <-> L-lactate [periplasm]

705. L-Lactate Reversible Transport via Proton Symport, periplasmatic (L_LACt2rpp)
   proton [periplasm] + L-lactate [periplasm] <-> proton [cytosol] + L-lactate [cytosol]

706. Lactose diffusion extracellular to periplasm (LCTStex)
   Lactose [extracellular space] <-> Lactose [periplasm]

707. lactose transport via ABC system (import), periplasmatic (LCTSabcpp)
   ATP [cytosol] + Water [cytosol] + Lactose [periplasm] -> ADP [cytosol] + proton [cytosol] + Lactose [cytosol] + hydrogenphosphate [cytosol]

708. Lactose transport via proton symport, periplasmatic (LCTStpp)
   proton [periplasm] + Lactose [periplasm] <-> proton [cytosol] + Lactose [cytosol]

709. L-cysteate(1-) diffusion extracellular to periplasm (LCYSTtex)
   L-cysteate(1-) [extracellular space] <-> L-cysteate(1-) [periplasm]

710. L-cysteate transport via ABC system, periplasmatic (LCYSTabcpp)
   L-cysteate(1-) [periplasm] + ATP [cytosol] + Water [cytosol] -> L-cysteate(1-) [cytosol] + ADP [cytosol] + proton [cytosol] + hydrogenphosphate [cytosol]

711. L-leucine diffusion extracellular to periplasm (LEU_Ltex)
   L-leucine [extracellular space] <-> L-leucine [periplasm]

712. L-leucine transport via ABC system, periplasmatic (LEUabcpp)
   ATP [cytosol] + Water [cytosol] + L-leucine [periplasm] -> ADP [cytosol] + proton [cytosol] + L-leucine [cytosol] + hydrogenphosphate [cytosol]

713. L-leucine reversible transport via proton symport, periplasmatic (LEUt2rpp)
   proton [periplasm] + L-leucine [periplasm] <-> proton [cytosol] + L-leucine [cytosol]

714. Transport of L-Leucine via Sodium Symport, periplasmatic (LEUt4pp)
   L-leucine [periplasm] + Sodium [periplasm] -> L-leucine [cytosol] + Sodium [cytosol]

715. beta-glucuronidase reaction product export Losartan-E3174/ losartan-M6, periplasmatic (LST4EXPtepp)
   Losartan-E3174/ losartan-M6 [cytosol] -> Losartan-E3174/ losartan-M6 [periplasm]

716. Losartan-E3174/ losartan-M6 diffusion extracellular to periplasm (LST4EXPtex)
   Losartan-E3174/ losartan-M6 [extracellular space] <-> Losartan-E3174/ losartan-M6 [periplasm]

717. Losartan-N1-glucuronide diffusion extracellular to periplasm (LSTN1GLUCtex)
   Losartan-N1-glucuronide [extracellular space] <-> Losartan-N1-glucuronide [periplasm]

718. Glucuronate transport in via proton symport Losartan-N1-glucuronide, periplasmatic (LSTN1GLUCt2pp)
   proton [periplasm] + Losartan-N1-glucuronide [periplasm] -> proton [cytosol] + Losartan-N1-glucuronide [cytosol]

719. Losartan-M4 (glucuronide derivative) diffusion extracellular to periplasm (LSTNM4tex)
   Losartan-M4 (glucuronide derivative) [extracellular space] <-> Losartan-M4 (glucuronide derivative) [periplasm]

720. Glucuronate transport in via proton symport Losartan-M4 (glucuronide derivative), periplasmatic (LSTNM4t2pp)
   proton [periplasm] + Losartan-M4 (glucuronide derivative) [periplasm] -> proton [cytosol] + Losartan-M4 (glucuronide derivative) [cytosol]

721. Losartan-N2-glucuronide / Losartan-M7 diffusion extracellular to periplasm (LSTNM7tex)
   Losartan-N2-glucuronide / Losartan-M7 [extracellular space] <-> Losartan-N2-glucuronide / Losartan-M7 [periplasm]

722. Glucuronate transport in via proton symport Losartan-N2-glucuronide / Losartan-M7, periplasmatic (LSTNM7t2pp)
   proton [periplasm] + Losartan-N2-glucuronide / Losartan-M7 [periplasm] -> proton [cytosol] + Losartan-N2-glucuronide / Losartan-M7 [cytosol]

723. beta-glucuronidase reaction product export Losartan, periplasmatic (LSTNtepp)
   Losartan [cytosol] -> Losartan [periplasm]

724. Losartan diffusion extracellular to periplasm (LSTNtex)
   Losartan [extracellular space] <-> Losartan [periplasm]

725. Glycodeoxycholic Acid diffusion extracellular to periplasm (M01989tex)
   Glycodeoxycholic Acid [extracellular space] <-> Glycodeoxycholic Acid [periplasm]

726. Maltohexaose diffusion extracellular to periplasm (MALTHXtex)
   Maltohexaose [extracellular space] <-> Maltohexaose [periplasm]

727. maltohexaose transport via ABC system, periplasmatic (MALTHXabcpp)
   ATP [cytosol] + Water [cytosol] + Maltohexaose [periplasm] -> ADP [cytosol] + proton [cytosol] + Maltohexaose [cytosol] + hydrogenphosphate [cytosol]

728. maltotriose diffusion extracellular to periplasm (MALTTRtex)
   maltotriose [extracellular space] <-> maltotriose [periplasm]

729. Maltotriose transport via ABC system, periplasmatic (MALTTRabcpp), EC 3.6.3
   ATP [cytosol] + Water [cytosol] + maltotriose [periplasm] -> ADP [cytosol] + proton [cytosol] + maltotriose [cytosol] + hydrogenphosphate [cytosol]

730. Maltose diffusion extracellular to periplasm (MALTtex)
   Maltose [extracellular space] <-> Maltose [periplasm]

731. maltose transport via ABC system, periplasmatic (MALTabcpp), EC 3.6.3.19
   ATP [cytosol] + Water [cytosol] + Maltose [periplasm] -> ADP [cytosol] + proton [cytosol] + Maltose [cytosol] + hydrogenphosphate [cytosol]

732. maltose transport via PEP:Pyr PTS, periplasmatic (MALTptspp)
   Maltose [periplasm] + Phosphoenolpyruvate [cytosol] -> Maltose 6-phosphate [cytosol] + Pyruvate [cytosol]

733. (S)-malate(2-) diffusion extracellular to periplasm (MAL_Ltex)
   L-malate [extracellular space] <-> L-malate [periplasm]

734. Malate transport via proton symport (2 H), periplasmatic (MALt2_2pp)
   2 proton [periplasm] + L-malate [periplasm] -> 2 proton [cytosol] + L-malate [cytosol]

735. L-malate reversible transport via proton symport, periplasmatic (MALt2rpp)
   proton [periplasm] + L-malate [periplasm] <-> proton [cytosol] + L-malate [cytosol]

736. D-Mannose 6-phosphate diffusion extracellular to periplasm (MAN6Ptex)
   D-Mannose 6-phosphate [extracellular space] <-> D-Mannose 6-phosphate [periplasm]

737. Mannose-6-phosphate transport via phosphate antiport, periplasmatic (MAN6Pt6_2pp)
   D-Mannose 6-phosphate [periplasm] + 2 hydrogenphosphate [cytosol] -> D-Mannose 6-phosphate [cytosol] + 2 hydrogenphosphate [periplasm]

738. mannotriose (beta-1,4) diffusion extracellular to periplasm (MANTRtex)
   mannotriose (beta-1,4) [extracellular space] <-> mannotriose (beta-1,4) [periplasm]

739. mannotriose transport via ABC transporter, periplasmatic (MANTRabcpp)
   ATP [cytosol] + Water [cytosol] + mannotriose (beta-1,4) [periplasm] -> ADP [cytosol] + proton [cytosol] + mannotriose (beta-1,4) [cytosol] + hydrogenphosphate [cytosol]

740. D-Mannose diffusion extracellular to periplasm (MANtex)
   D-Mannose [extracellular space] <-> D-Mannose [periplasm]

741. mannose transport via ABC transporter, periplasmatic (MANabcpp)
   ATP [cytosol] + Water [cytosol] + D-Mannose [periplasm] -> ADP [cytosol] + proton [cytosol] + D-Mannose [cytosol] + hydrogenphosphate [cytosol]

742. D-mannose transport via PEP:Pyr PTS, periplasmatic (MANptspp)
   D-Mannose [periplasm] + Phosphoenolpyruvate [cytosol] -> D-Mannose 6-phosphate [cytosol] + Pyruvate [cytosol]

743. Midazolam-Glucuronide diffusion extracellular to periplasm (MDZGLCtex)
   Midazolam-Glucuronide [extracellular space] <-> Midazolam-Glucuronide [periplasm]

744. Glucuronate transport in via proton symport Midazolam-glucuronide, periplasmatic (MDZGLCt2pp)
   proton [periplasm] + Midazolam-Glucuronide [periplasm] -> proton [cytosol] + Midazolam-Glucuronide [cytosol]

745. Midazolam Glucuronide diffusion extracellular to periplasm (MDZ_GLCtex)
   Midazolam Glucuronide [extracellular space] <-> Midazolam Glucuronide [periplasm]

746. Glucuronate transport in via proton symport Midazolam Glucuronide, periplasmatic (MDZ_GLCt2pp)
   proton [periplasm] + Midazolam Glucuronide [periplasm] -> proton [cytosol] + Midazolam Glucuronide [cytosol]

747. beta-glucuronidase reaction product export Midazolam, periplasmatic (MDZtepp)
   Midazolam [cytosol] -> Midazolam [periplasm]

748. Midazolam diffusion extracellular to periplasm (MDZtex)
   Midazolam [extracellular space] <-> Midazolam [periplasm]

749. Melibiose diffusion extracellular to periplasm (MELIBtex)
   Melibiose [extracellular space] <-> Melibiose [periplasm]

750. Melibiose transport in via symport, reversible, periplasmatic (MELIBt2rpp)
   proton [periplasm] + Melibiose [periplasm] <-> proton [cytosol] + Melibiose [cytosol]

751. methanol diffusion extracellular to periplasm (MEOHtex)
   methanol [extracellular space] <-> methanol [periplasm]

752. Methanol Diffusion, periplasmatic (MEOHt2pp)
   methanol [periplasm] <-> methanol [cytosol]

753. L-methionyl-L-alanine diffusion extracellular to periplasm (METALAtex)
   L-methionyl-L-alanine [extracellular space] <-> L-methionyl-L-alanine [periplasm]

754. L-methionyl-L-alanine transport via ABC system, periplasmatic (METALAabcpp)
   ATP [cytosol] + Water [cytosol] + L-methionyl-L-alanine [periplasm] -> ADP [cytosol] + proton [cytosol] + L-methionyl-L-alanine [cytosol] + hydrogenphosphate [cytosol]

755. L-methionine-R-sulfoxide diffusion extracellular to periplasm (METSOX_R_Ltex)
   L-methionine-R-sulfoxide [extracellular space] <-> L-methionine-R-sulfoxide [periplasm]

756. L-methionine R-oxide transport via ABC system, periplasmatic (METSOX2abcpp)
   ATP [cytosol] + Water [cytosol] + L-methionine-R-sulfoxide [periplasm] -> ADP [cytosol] + proton [cytosol] + L-methionine-R-sulfoxide [cytosol] + hydrogenphosphate [cytosol]

757. L-Methionine Sulfoxide diffusion extracellular to periplasm (METSOX_S_Ltex)
   L-Methionine Sulfoxide [extracellular space] <-> L-Methionine Sulfoxide [periplasm]

758. L-methionine S-oxide transport via ABC system, periplasmatic (METSOX1abcpp)
   ATP [cytosol] + Water [cytosol] + L-Methionine Sulfoxide [periplasm] -> ADP [cytosol] + proton [cytosol] + L-Methionine Sulfoxide [cytosol] + hydrogenphosphate [cytosol]

759. D-Methionine diffusion extracellular to periplasm (MET_Dtex)
   D-Methionine [extracellular space] <-> D-Methionine [periplasm]

760. D-methionine transport via ABC system, periplasmatic (METDabcpp)
   ATP [cytosol] + Water [cytosol] + D-Methionine [periplasm] -> ADP [cytosol] + proton [cytosol] + D-Methionine [cytosol] + hydrogenphosphate [cytosol]

761. L-methionine diffusion extracellular to periplasm (MET_Ltex)
   L-methionine [extracellular space] <-> L-methionine [periplasm]

762. L-methionine transport via ABC system, periplasmatic (METabcpp)
   ATP [cytosol] + Water [cytosol] + L-methionine [periplasm] -> ADP [cytosol] + proton [cytosol] + L-methionine [cytosol] + hydrogenphosphate [cytosol]

763. magnesium diffusion extracellular to periplasm (MG2tex)
   magnesium [extracellular space] <-> magnesium [periplasm]

764. magnesium transport via ABC system, periplasmatic (MG2abcpp)
   ATP [cytosol] + Water [cytosol] + magnesium [periplasm] -> ADP [cytosol] + proton [cytosol] + magnesium [cytosol] + hydrogenphosphate [cytosol]

765. magnesium transport in/out via permease (no H+), periplasmatic (MGt5pp)
   magnesium [cytosol] <-> magnesium [periplasm]

766. Misonidazole Glucuronide diffusion extracellular to periplasm (MISO_GLCtex)
   Misonidazole Glucuronide [extracellular space] <-> Misonidazole Glucuronide [periplasm]

767. Glucuronate transport in via proton symport Misonidazole Glucuronide, periplasmatic (MISO_GLCt2pp)
   proton [periplasm] + Misonidazole Glucuronide [periplasm] -> proton [cytosol] + Misonidazole Glucuronide [cytosol]

768. beta-glucuronidase reaction product export Misonidazole, periplasmatic (MISOtepp)
   Misonidazole [cytosol] -> Misonidazole [periplasm]

769. Misonidazole diffusion extracellular to periplasm (MISOtex)
   Misonidazole [extracellular space] <-> Misonidazole [periplasm]

770. Menaquinone Secretion/ Uptake (Menaquinone 8), periplasmatic (MK8tpp)
   Menaquinone 8 [cytosol] <-> Menaquinone 8 [periplasm]

771. Menaquinone 8 diffusion extracellular to periplasm (MQN8tex)
   Menaquinone 8 [extracellular space] <-> Menaquinone 8 [periplasm]

772. Mn2+ diffusion extracellular to periplasm (MN2tex)
   Mn2+ [extracellular space] <-> Mn2+ [periplasm]

773. manganese transport via ABC system, periplasmatic (MNabcpp)
   ATP [cytosol] + Water [cytosol] + Mn2+ [periplasm] -> ADP [cytosol] + proton [cytosol] + Mn2+ [cytosol] + hydrogenphosphate [cytosol]

774. manganese transport in via proton symport, periplasmatic (MNt2pp)
   proton [periplasm] + Mn2+ [periplasm] -> proton [cytosol] + Mn2+ [cytosol]

775. D-Mannitol diffusion extracellular to periplasm (MNLtex)
   D-Mannitol [extracellular space] <-> D-Mannitol [periplasm]